One subsystem of AGORA2 Shigella flexneri 2747 71, a genome-scale metabolic model of Shigella flexneri 2747 71, version 2.01: 18 reactions and 21 genes.

reaction | equation | compartment | EC | gene rule | PMID
D-Fructose 1-Phosphate D-Glyceraldehyde-3-Phosphate-Lyase | D-Fructose 1-phosphate <=> Dihydroxyacetone phosphate + D-Glyceraldehyde | cytosol | 4.1.2.13 | SF274771_3501 | -
L-fuculose 1-phosphate aldolase | L-Fuculose 1-phosphate <=> Dihydroxyacetone phosphate + (S)-lactaldehyde | cytosol | 4.1.2.17 | SF274771_3389 | -
Rhamnulose-1-phosphate aldolase | L-Rhamnulose 1-phosphate <=> Dihydroxyacetone phosphate + (S)-lactaldehyde | cytosol | 4.1.2.19 | SF274771_4233 | -
L-fucose isomerase | L-fucose <=> L-fuculose | cytosol | 5.3.1.25 | SF274771_3393 | -
L-fuculokinase | ATP + L-fuculose => ADP + L-Fuculose 1-phosphate + H+ | cytosol | 2.7.1.51 | SF274771_3394 or SF274771_3395 or SF274771_3396 | -
mannitol-1-phosphate 5-dehydrogenase | D-Mannitol 1-phosphate + NAD+ <=> D-Fructose 6-phosphate + H+ + NADH | cytosol | 1.1.1.17 | SF274771_4628 | -
Mannose-6-Phosphate Isomerase | D-Mannose 6-phosphate <=> D-Fructose 6-phosphate | cytosol | 5.3.1.8 | SF274771_2505 or SF274771_2072 | -
sorbitol-6-phosphate dehydrogenase | NAD+ + D-Sorbitol 6-phosphate <=> D-Fructose 6-phosphate + H+ + NADH | cytosol | 1.1.1.140 | SF274771_3292 or SF274771_4086 | -
Mannose-1-Phosphate Guanylyltransferase (GDP) | GDP + H+ + D-Mannose 1-phosphate => GDP-alpha-D-mannose(2-) + phosphate | cytosol | 2.7.7.22 | SF274771_2505 | -
GDP-D-Mannose Dehydratase | GDP-alpha-D-mannose(2-) => GDP-4-dehydro-6-deoxy-alpha-D-mannose(2-) + H2O | cytosol | 4.2.1.47 | SF274771_2510 | -
GDP-L-Fucose Synthase | GDP-4-dehydro-6-deoxy-alpha-D-mannose(2-) + H+ + NADPH => GDP-L-fucose(2-) + NADP+ | cytosol | 1.1.1.271 | SF274771_2509 | -
Alpha-galactosidase (EC 3.2.1.22) | H2O + mannotriose (beta-1,4) <=> D-Galactose + Melibiose | cytosol | 3.2.1.22 | SF274771_4073 | -
Phosphomannomutase | D-Mannose 1-phosphate <=> D-Mannose 6-phosphate | cytosol | 5.4.2.8 | SF274771_2504 | -
L-rhamnose isomerase | L-Rhamnose <=> L-Rhamnulose | cytosol | 5.3.1.14 | SF274771_4231 | -
rhamnulokinase | ATP + L-Rhamnulose => ADP + H+ + L-Rhamnulose 1-phosphate | cytosol | 2.7.1.5 | SF274771_4230 | -
L-sorbose 1-phosphate reductase | NADPH + L-Sorbose 1-phosphate <=> NADP+ + D-Sorbitol 6-phosphate | cytosol | 1.1.1.- | SF274771_4091 | -
xylose isomerase | D-glucose <=> D-Fructose | cytosol | 5.3.1.5 | SF274771_4656 or SF274771_4657 | -
Hexokinase (D-Fructose:ATP) | ATP + D-Fructose => ADP + D-Fructose 6-phosphate + H+ | cytosol | 2.7.1.1, 2.7.1.4 | - | -

Subsystem: Fructose and mannose metabolism